One subsystem of 53443.0 (lanl/friendlyNets), a genome-scale metabolic model of Blautia hydrogenotrophica: 7 reactions and 9 genes.
The model file names no subsystems; reactions are grouped by the subsystem or pathway that their identifiers have in BiGG, VMH, KEGG or MetaCyc, so a group may be only a fragment of its pathway.

1. ATP:alpha-D-glucose-1-phosphate adenylyltransferase, EC 2.7.7.27
   ATP + Glucose-1-phosphate => ADPglucose + PPi  (cytosol)
   Genes: (WP_005945784.1 or WP_005952380.1 or WP_005952382.1) and WP_005945786.1

2. Maltose:phosphate 1-beta-D-glucosyltransferase, EC 2.4.1.8
   Phosphate + Maltose <=> beta-D-Glucose 1-phosphate + D-Glucose  (cytosol)
   Genes: WP_005949418.1 or WP_005952254.1

3. Amylomaltase (maltotetraose), EC 2.4.1.25, 2.4.1.8, 3.2.1.20
   Maltose + Maltotetraose <=> D-Glucose + Maltopentaose  (cytosol)
   Genes: WP_005949420.1

4. Amylomaltase (maltopentaose), EC 2.4.1.25, 2.4.1.8, 3.2.1.20
   Maltose + Maltopentaose <=> Maltohexaose + D-Glucose  (cytosol)
   Genes: WP_005949420.1

5. alpha,alpha-Trehalose-6-phosphate phosphoglucohydrolase, EC 3.2.1.122, 3.2.1.93
   Trehalose 6-phosphate + H2O <=> D-glucose-6-phosphate + D-Glucose  (cytosol)
   Genes: WP_005947292.1

6. Amylomaltase (maltotriose), EC 2.4.1.25, 2.4.1.8, 3.2.1.20
   Amylotriose + Maltose <=> D-Glucose + Maltotetraose  (cytosol)
   Genes: WP_005949420.1

7. beta-D-Glucose 1-phosphate 1,6-phosphomutase, EC 5.4.2.6
   beta-D-Glucose 1-phosphate <=> beta-D-Glucose 6-phosphate  (cytosol)
   Genes: WP_005951934.1

Subsystem: Starch and sucrose metabolism